Cell Envelope Biosynthesis in an organism or community that the file does not name
Subsystem of SRR9275007.asm1 (Gibbons-Lab/2021_microbiome_course_data), a genome-scale metabolic model of an organism or community that the file does not name. It holds 48 reactions and 23 genes.
The model file names no subsystems; reactions are grouped by the subsystem or pathway that their identifiers have in BiGG, VMH, KEGG or MetaCyc, so a group may be only a fragment of its pathway.

- 2 D-Alanine + ATP <-> ADP + D-Alanyl-D-alanine + H+ + Phosphate in the cytosol. D-alanine-D-alanine ligase (reversible) (EC 6.3.2.4), encoded by k141_67_5.
- D-Alanyl-D-alanine + ATP + UDP-N-acetylmuramoyl-L-alanyl-D-gamma-glutamyl-meso-2,6-diaminopimelate -> ADP + H+ + Phosphate + UDP-N-acetylmuramoyl-L-alanyl-D-glutamyl-meso-2,6-diaminopimeloyl-D-alanyl-D-alanine in the cytosol. UDP-N-acetylmuramoyl-L-alanyl-D-glutamyl-meso-2,6-diaminopimeloyl-D-alanyl-D-alanine synthetase (EC 6.3.2.10), encoded by k141_45_17.
- Undecaprenyl phosphate + UDP-N-acetylmuramoyl-L-alanyl-D-glutamyl-meso-2,6-diaminopimeloyl-D-alanyl-D-alanine -> Undecaprenyl-diphospho-N-acetylmuramoyl-L-alanyl-D-glutamyl-meso-2,6-diaminopimeloyl-D-alanyl-D-alanine + UMP in the cytosol. Phospho-N-acetylmuramoyl-pentapeptide-transferase (meso-2,6-diaminopimelate) (EC 2.7.8.13), encoded by k141_45_16.
- UDP-N-acetyl-D-glucosamine + Undecaprenyl-diphospho-N-acetylmuramoyl-L-alanyl-D-glutamyl-meso-2,6-diaminopimeloyl-D-alanyl-D-alanine -> H+ + Undecaprenyl-diphospho-N-acetylmuramoyl-(N-acetylglucosamine)-L-ala-D-glu-meso-2,6-diaminopimeloyl-D-ala-D-ala + UDP in the cytosol. UDP-N-acetylglucosamine-N-acetylmuramyl-(pentapeptide)pyrophosphoryl-undecaprenol N-acetylglucosamine transferase (EC 2.4.1.227), encoded by k141_45_13.
- ATP [cytosol] + Coenzyme A [cytosol] + Decanoate (n-C10:0) [periplasm] + H+ [periplasm] -> AMP [cytosol] + Decanoyl-CoA (n-C10:0CoA) [cytosol] + H+ [cytosol] + Diphosphate [cytosol]. Fatty-acid-CoA ligase (decanoate transport via vectoral Co-A coupling), encoded by k141_27_15 or k141_47_82.
- Decanoyl-CoA (n-C10:0CoA) + H2O -> Coenzyme A + Decanoate (n-C10:0) + H+ in the cytosol. Fatty-acid-CoA thioesterase (decanoate) (EC 3.1.2.2), encoded by k141_32_166.
- ATP [cytosol] + Coenzyme A [cytosol] + Dodecanoate (n-C12:0) [periplasm] + H+ [periplasm] -> AMP [cytosol] + Dodecanoyl-CoA (n-C12:0CoA) [cytosol] + H+ [cytosol] + Diphosphate [cytosol]. Fatty-acid-CoA ligase (dodecanoate transport via vectoral Co-A coupling), encoded by k141_27_15 or k141_47_82.
- Dodecanoyl-CoA (n-C12:0CoA) + H2O -> Coenzyme A + Dodecanoate (n-C12:0) + H+ in the cytosol. Fatty-acid-CoA thioesterase (dodecanoate) (EC 3.1.2.2), encoded by k141_32_166.
- Acyl carrier protein + ATP + Dodecanoate (n-C12:0) -> AMP + Dodecanoyl-ACP (n-C12:0ACP) + Diphosphate in the cytosol. Acyl-[acyl-carrier-protein] synthetase  (n-C12:0) (EC 6.2.1.), encoded by k141_29_21.
- Dodecanoyl-ACP (n-C12:0ACP) + H2O -> Acyl carrier protein + Dodecanoate (n-C12:0) + H+ in the cytosol. Fatty-acyl-ACP hydrolase (EC 3.1.2.21), encoded by k141_32_9.
- Acyl carrier protein + ATP + Tetradecenoate (n-C14:1) -> AMP + Diphosphate + Cis-tetradec-7-enoyl-[acyl-carrier protein] (n-C14:1) in the cytosol. Acyl-[acyl-carrier-protein] synthetase  (n-C14:1) (EC 6.2.1.20), encoded by k141_29_21.
- H2O + Cis-tetradec-7-enoyl-[acyl-carrier protein] (n-C14:1) -> Acyl carrier protein + H+ + Tetradecenoate (n-C14:1) in the cytosol. Fatty-acyl-ACP hydrolase (EC 3.1.2.14), encoded by k141_32_9.
- Acyl carrier protein + ATP + Hexadecenoate (n-C16:1) -> AMP + Cis-hexadec-9-enoyl-[acyl-carrier protein] (n-C16:1) + Diphosphate in the cytosol. Acyl-[acyl-carrier-protein] synthetase  (n-C16:1), encoded by k141_29_21.
- H2O + Cis-hexadec-9-enoyl-[acyl-carrier protein] (n-C16:1) -> Acyl carrier protein + H+ + Hexadecenoate (n-C16:1) in the cytosol. Fatty-acyl-ACP hydrolase (EC 3.1.2.14), encoded by k141_32_9.
- Acyl carrier protein + ATP + Octanoate (n-C8:0) -> AMP + Octanoyl-ACP (n-C8:0ACP) + Diphosphate in the cytosol. Acyl-[acyl-carrier-protein] synthetase  (n-C8:0) (EC 6.2.1.), encoded by k141_29_21.
- H2O + Octanoyl-ACP (n-C8:0ACP) -> Acyl carrier protein + H+ + Octanoate (n-C8:0) in the cytosol. Fatty-acyl-ACP hydrolase (EC 3.1.2.21), no gene assigned.
- ATP [cytosol] + Coenzyme A [cytosol] + H+ [periplasm] + Tetradecanoate (n-C14:0) [periplasm] -> AMP [cytosol] + H+ [cytosol] + Diphosphate [cytosol] + Tetradecanoyl-CoA (n-C14:0CoA) [cytosol]. Fatty-acid-CoA ligase (tetradecanoate transport via vectoral Co-A coupling), encoded by k141_27_15 or k141_47_82.
- H2O + Tetradecanoyl-CoA (n-C14:0CoA) -> Coenzyme A + H+ + Tetradecanoate (n-C14:0) in the cytosol. Fatty-acid-CoA thioesterase (tetradecanoate) (EC 3.1.2.2), encoded by k141_32_166.
- ATP [cytosol] + Coenzyme A [cytosol] + H+ [periplasm] + Tetradecenoate (n-C14:1) [periplasm] -> AMP [cytosol] + H+ [cytosol] + Diphosphate [cytosol] + Tetradecenoyl-CoA (n-C14:1CoA) [cytosol]. Fatty-acid-CoA ligase (tetradecenoate transport via vectoral Co-A coupling), encoded by k141_27_15 or k141_47_82.
- H2O + Tetradecenoyl-CoA (n-C14:1CoA) -> Coenzyme A + H+ + Tetradecenoate (n-C14:1) in the cytosol. Fatty-acid-CoA thioesterase (tetradecenoate), encoded by k141_32_166.
- ATP [cytosol] + Coenzyme A [cytosol] + H+ [periplasm] + Hexadecanoate (n-C16:0) [periplasm] -> AMP [cytosol] + H+ [cytosol] + Palmitoyl-CoA (n-C16:0CoA) [cytosol] + Diphosphate [cytosol]. Fatty-acid-CoA ligase (hexadecanoate transport via vectoral Co-A coupling), encoded by k141_27_15 or k141_47_82.
- H2O + Palmitoyl-CoA (n-C16:0CoA) -> Coenzyme A + H+ + Hexadecanoate (n-C16:0) in the cytosol. Fatty-acid-CoA thioesterase (hexadecanoate) (EC 3.1.2.2, 3.1.2.22), encoded by k141_32_166.
- ATP [cytosol] + Coenzyme A [cytosol] + H+ [periplasm] + Hexadecenoate (n-C16:1) [periplasm] -> AMP [cytosol] + H+ [cytosol] + Hexadecenoyl-CoA (n-C16:1CoA) [cytosol] + Diphosphate [cytosol]. Fatty-acid-CoA ligase (hexadecenoate transport via vectoral Co-A coupling), encoded by k141_27_15 or k141_47_82.
- H2O + Hexadecenoyl-CoA (n-C16:1CoA) -> Coenzyme A + H+ + Hexadecenoate (n-C16:1) in the cytosol. Fatty-acid-CoA thioesterase (hexadecenoate), encoded by k141_32_166.
- ATP [cytosol] + Coenzyme A [cytosol] + H+ [periplasm] + Octadecanoate (n-C18:0) [periplasm] -> AMP [cytosol] + H+ [cytosol] + Diphosphate [cytosol] + Stearoyl-CoA (n-C18:0CoA) [cytosol]. Fatty-acid-CoA ligase (octadecanoate transport via vectoral Co-A coupling), encoded by k141_27_15 or k141_47_82.
- H2O + Stearoyl-CoA (n-C18:0CoA) -> Coenzyme A + H+ + Octadecanoate (n-C18:0) in the cytosol. Fatty-acid-CoA thioesterase (octadecanoate) (EC 3.1.2.2), encoded by k141_32_166.
- ATP [cytosol] + Coenzyme A [cytosol] + H+ [periplasm] + Octadecenoate (n-C18:1) [periplasm] -> AMP [cytosol] + H+ [cytosol] + Octadecenoyl-CoA (n-C18:1CoA) [cytosol] + Diphosphate [cytosol]. Fatty-acid-CoA ligase (octadecenoate transport via vectoral Co-A coupling), encoded by k141_27_15 or k141_47_82.
- H2O + Octadecenoyl-CoA (n-C18:1CoA) -> Coenzyme A + H+ + Octadecenoate (n-C18:1) in the cytosol. Fatty-acid-CoA thioesterase (octadecenoate), encoded by k141_32_166.
- ATP [cytosol] + Coenzyme A [cytosol] + H+ [periplasm] + Hexanoate (n-C6:0) [periplasm] -> AMP [cytosol] + H+ [cytosol] + Hexanoyl-CoA (n-C6:0CoA) [cytosol] + Diphosphate [cytosol]. Fatty-acid-CoA ligase (hexanoate transport via vectoral Co-A coupling), encoded by k141_27_15 or k141_47_82.
- H2O + Hexanoyl-CoA (n-C6:0CoA) -> Coenzyme A + H+ + Hexanoate (n-C6:0) in the cytosol. Fatty-acid-CoA thioesterase (hexanoate), encoded by k141_32_166.
- ATP [cytosol] + Coenzyme A [cytosol] + H+ [periplasm] + Octanoate (n-C8:0) [periplasm] -> AMP [cytosol] + H+ [cytosol] + Octanoyl-CoA (n-C8:0CoA) [cytosol] + Diphosphate [cytosol]. Fatty-acid-CoA ligase (octanoate transport via vectoral Co-A coupling), encoded by k141_27_15 or k141_47_82.
- H2O + Octanoyl-CoA (n-C8:0CoA) -> Coenzyme A + H+ + Octanoate (n-C8:0) in the cytosol. Fatty-acid-CoA thioesterase (octanoate), encoded by k141_32_166.
- Acetyl-CoA + D-Glucosamine 1-phosphate -> N-Acetyl-D-glucosamine 1-phosphate + Coenzyme A + H+ in the cytosol. Glucosamine-1-phosphate N-acetyltransferase (EC 2.3.1.157, 2.3.1.4), encoded by k141_46_188.
- N-Acetyl-D-glucosamine 1-phosphate + H+ + UTP -> Diphosphate + UDP-N-acetyl-D-glucosamine in the cytosol. UDP-N-acetylglucosamine diphosphorylase (EC 2.7.7.23), encoded by k141_46_188.
- Phosphoenolpyruvate + UDP-N-acetyl-D-glucosamine -> Phosphate + UDP-N-acetyl-3-O-(1-carboxyvinyl)-D-glucosamine in the cytosol. UDP-N-acetylglucosamine 1-carboxyvinyltransferase (EC 2.5.1.7), encoded by k141_11_21.
- H+ + Nicotinamide adenine dinucleotide phosphate - reduced + UDP-N-acetyl-3-O-(1-carboxyvinyl)-D-glucosamine -> Nicotinamide adenine dinucleotide phosphate + UDP-N-acetylmuramate in the cytosol. UDP-N-acetylenolpyruvoylglucosamine reductase (EC 1.3.1.98), encoded by k141_32_37.
- L-Alanine + ATP + UDP-N-acetylmuramate -> ADP + H+ + Phosphate + UDP-N-acetylmuramoyl-L-alanine in the cytosol. UDP-N-acetylmuramoyl-L-alanine synthetase (EC 6.3.2.8), encoded by k141_45_12.
- ATP + D-Glutamate + UDP-N-acetylmuramoyl-L-alanine -> ADP + H+ + Phosphate + UDP-N-acetylmuramoyl-L-alanyl-D-glutamate in the cytosol. UDP-N-acetylmuramoyl-L-alanyl-D-glutamate synthetase (EC 6.3.2.9), encoded by k141_45_15.
- Meso-2,6-Diaminoheptanedioate + ATP + UDP-N-acetylmuramoyl-L-alanyl-D-glutamate -> ADP + H+ + Phosphate + UDP-N-acetylmuramoyl-L-alanyl-D-gamma-glutamyl-meso-2,6-diaminopimelate in the cytosol. UDP-N-acetylmuramoyl-L-alanyl-D-glutamyl-meso-2,6-diaminopimelate synthetase (EC 6.3.2.13), encoded by k141_45_15 or k141_45_17 or k141_53_147.
- D-Glucose 1-phosphate + H+ + UTP -> Diphosphate + UDPglucose in the cytosol. UTP-glucose-1-phosphate uridylyltransferase (irreversible) (EC 2.7.7.64, 2.7.7.9), encoded by k141_31_24 or k141_74_71.
- D-Fructose 6-phosphate + L-Glutamine -> D-Glucosamine 6-phosphate + L-Glutamate in the cytosol. Glutamine-fructose-6-phosphate transaminase (EC 2.6.1.16), encoded by k141_28_35.
- D-Glucosamine 1-phosphate <-> D-Glucosamine 6-phosphate in the cytosol. Phosphoglucosamine mutase (EC 5.4.2.10), encoded by k141_28_23.
- D-Glutamate <-> L-Glutamate in the cytosol. Glutamate racemase (EC 5.1.1.3), encoded by k141_37_46.
- H2O + 1D-myo-Inositol 1-phosphate -> Myo-Inositol + Phosphate in the cytosol. Myo-inositol 1-phosphatase (EC 3.1.3.25), encoded by k141_37_148.
- H2O + Undecaprenyl diphosphate -> H+ + Phosphate + Undecaprenyl phosphate in the cytosol. Undecaprenyl-diphosphatase, encoded by k141_31_42.
- H2O + Undecaprenyl diphosphate -> H+ + Phosphate + Undecaprenyl phosphate in the extracellular space. Undecaprenyl-diphosphatase (periplasm), encoded by k141_31_42.
- GDP-D-mannose + H2O -> GMP + 2 H+ + D-Mannose 1-phosphate in the cytosol. GDP-mannose phyrophosphatase (EC 3.6.1.-, 3.6.1.21), no gene assigned.
- GDP + H+ + D-Mannose 1-phosphate -> GDP-D-mannose + Phosphate in the cytosol. Mannose-1-phosphate guanylyltransferase (GDP) (EC 2.7.7.22), encoded by k141_47_74.